2702.148 (emmamglass/Gardnerella_Pangenome): Glycerolipid metabolism
Organism: Gardnerella vaginalis
5 reactions and 8 genes.
The model file names no subsystems; reactions are grouped by the subsystem or pathway that their identifiers have in BiGG, VMH, KEGG or MetaCyc, so a group may be only a fragment of its pathway.
Gene identifiers with a prefix, such as clj:CLJU_c08770, appear to be sequence matches in KEGG and can belong to other species.

- Diglucosyl-diacylglycerol + Phosphatidylglycerol <=> Glycerophosphoglycoglycerolipid + 1,2-Diacyl-sn-glycerol in the cytosol. Phosphatidylglycerol:Membrane-Derived-Oligosaccharide-D-Glucose Glycerophosphotransferase (EC 2.7.8.20), encoded by clj:CLJU_c08770.
- 1,2-Diacyl-sn-glycerol + ATP <=> 1,2-diacyl-sn-glycerol 3-phosphate + ADP + H+ in the cytosol. ATP:1,2-diacylglycerol 3-phosphotransferase (EC 2.7.1.107), encoded by apr:Apre_0330 or bado:BBMN23_0398.
- CoA + 2 H+ + 1,2-diacyl-sn-glycerol 3-phosphate <=> 1-Acyl-sn-glycerol 3-phosphate + Acyl-CoA in the cytosol. Acyl-Coa:1-Acyl-Sn-Glycerol-3-Phosphate 2-O-Acyltransferase (EC 2.3.1.51), encoded by aey:CDG81_06980 or gva:HMPREF0424_0688.
- UDP-glucose + 1,2-Diacyl-sn-glycerol <=> Glcbeta1->3acyl2Gro + UDP in the cytosol. UDPglucose:1,2-diacylglycerol 3-D-glucosyltransferase (EC 2.4.1.157, 2.4.1.336), encoded by gva:HMPREF0424_1138.
- Glycerol-3-phosphate + H2O => Glycerol + Phosphate in the cytosol. Sn-Glycerol-3-Phosphate Phosphohydrolase (EC 3.1.3.21), encoded by gom:D7316_01316 or gva:HMPREF0424_0678.

Genes: apr:Apre_0330, bado:BBMN23_0398, aey:CDG81_06980, gva:HMPREF0424_0688, clj:CLJU_c08770, gom:D7316_01316, gva:HMPREF0424_0678, gva:HMPREF0424_1138